Arachidonic acid metabolism in Homo sapiens
Subsystem of backUp (SysBioChalmers/LiverCellMetabolismSimulation), a genome-scale metabolic model of Homo sapiens. It holds 117 reactions and 108 genes.

1. HMR_0931, EC 1.14.14.1
   arachidonate + H+ + NADPH + O2 → 7-HETE + H2O + NADP+  (cytosol)
   Genes: CYP3A4 [CYP3A] or CYP3A43 or CYP2D6 or CYP3A5 or CYP2C18 or CYP2E1 or CYP2J2 or CYP19A1 or CYP1B1 or CYP2C9 or CYP2C8 or CYP1A1 or CYP1A2 or CYP4B1 or CYP2U1 or CYP3A4 or CYP3A7 or CYP2C19 or CYP2S1 or CYP4F11 or CYP4Z1 or CYP4F12 or CYP4X1 or CYP4F8 or CYP2B6 or CYP2F1 or CYP2A13 or CYP2A7 or CYP2A6

2. HMR_0932, EC 1.14.14.1
   arachidonate + H+ + NADPH + O2 → 8-HETE + H2O + NADP+  (cytosol)
   Genes: CYP3A4 [CYP3A] or CYP3A43 or CYP2D6 or CYP3A5 or CYP2C18 or CYP2E1 or CYP2J2 or CYP19A1 or CYP1B1 or CYP2C9 or CYP2C8 or CYP1A1 or CYP1A2 or CYP4B1 or CYP2U1 or CYP3A4 or CYP3A7 or CYP2C19 or CYP2S1 or CYP4F11 or CYP4Z1 or CYP4F12 or CYP4X1 or CYP4F8 or CYP2B6 or CYP2F1 or CYP2A13 or CYP2A7 or CYP2A6

3. HMR_0933, EC 1.14.14.1
   arachidonate + H+ + NADPH + O2 → 9-HETE + H2O + NADP+  (cytosol)
   Genes: CYP3A4 [CYP3A] or CYP3A43 or CYP2D6 or CYP3A5 or CYP2C18 or CYP2E1 or CYP2J2 or CYP19A1 or CYP1B1 or CYP2C9 or CYP2C8 or CYP1A1 or CYP1A2 or CYP4B1 or CYP2U1 or CYP3A4 or CYP3A7 or CYP2C19 or CYP2S1 or CYP4F11 or CYP4Z1 or CYP4F12 or CYP4X1 or CYP4F8 or CYP2B6 or CYP2F1 or CYP2A13 or CYP2A7 or CYP2A6

4. HMR_0934, EC 1.14.14.1
   arachidonate + H+ + NADPH + O2 → 10-HETE + H2O + NADP+  (cytosol)
   Genes: CYP3A4 [CYP3A] or CYP3A43 or CYP2D6 or CYP3A5 or CYP2C18 or CYP2E1 or CYP2J2 or CYP19A1 or CYP1B1 or CYP2C9 or CYP2C8 or CYP1A1 or CYP1A2 or CYP4B1 or CYP2U1 or CYP3A4 or CYP3A7 or CYP2C19 or CYP2S1 or CYP4F11 or CYP4Z1 or CYP4F12 or CYP4X1 or CYP4F8 or CYP2B6 or CYP2F1 or CYP2A13 or CYP2A7 or CYP2A6

5. HMR_0935, EC 1.14.14.1
   arachidonate + H+ + NADPH + O2 → 11-HETE + H2O + NADP+  (cytosol)
   Genes: CYP3A4 [CYP3A] or CYP3A43 or CYP2D6 or CYP3A5 or CYP2C18 or CYP2E1 or CYP2J2 or CYP19A1 or CYP1B1 or CYP2C9 or CYP2C8 or CYP1A1 or CYP1A2 or CYP4B1 or CYP2U1 or CYP3A4 or CYP3A7 or CYP2C19 or CYP2S1 or CYP4F11 or CYP4Z1 or CYP4F12 or CYP4X1 or CYP4F8 or CYP2B6 or CYP2F1 or CYP2A13 or CYP2A7 or CYP2A6

6. HMR_0936, EC 1.14.14.1
   arachidonate + H+ + NADPH + O2 → 13-HETE + H2O + NADP+  (cytosol)
   Genes: CYP3A4 [CYP3A] or CYP3A43 or CYP2D6 or CYP3A5 or CYP2C18 or CYP2E1 or CYP2J2 or CYP19A1 or CYP1B1 or CYP2C9 or CYP2C8 or CYP1A1 or CYP1A2 or CYP4B1 or CYP2U1 or CYP3A4 or CYP3A7 or CYP2C19 or CYP2S1 or CYP4F11 or CYP4Z1 or CYP4F12 or CYP4X1 or CYP4F8 or CYP2B6 or CYP2F1 or CYP2A13 or CYP2A7 or CYP2A6

7. HMR_0937, EC 1.14.14.1
   arachidonate + H+ + NADPH + O2 → 16(R)-HETE + H2O + NADP+  (cytosol)
   Genes: CYP3A4 [CYP3A] or CYP3A43 or CYP2D6 or CYP3A5 or CYP2C18 or CYP2E1 or CYP2J2 or CYP19A1 or CYP1B1 or CYP2C9 or CYP2C8 or CYP1A1 or CYP1A2 or CYP4B1 or CYP2U1 or CYP3A4 or CYP3A7 or CYP2C19 or CYP2S1 or CYP4F11 or CYP4Z1 or CYP4F12 or CYP4X1 or CYP4F8 or CYP2B6 or CYP2F1 or CYP2A13 or CYP2A7 or CYP2A6

8. HMR_0938, EC 1.14.14.1
   arachidonate + H+ + NADPH + O2 → 17-HETE + H2O + NADP+  (cytosol)
   Genes: CYP3A4 [CYP3A] or CYP3A43 or CYP2D6 or CYP3A5 or CYP2C18 or CYP2E1 or CYP2J2 or CYP19A1 or CYP1B1 or CYP2C9 or CYP2C8 or CYP1A1 or CYP1A2 or CYP4B1 or CYP2U1 or CYP3A4 or CYP3A7 or CYP2C19 or CYP2S1 or CYP4F11 or CYP4Z1 or CYP4F12 or CYP4X1 or CYP4F8 or CYP2B6 or CYP2F1 or CYP2A13 or CYP2A7 or CYP2A6

9. HMR_0939, EC 1.14.14.1
   arachidonate + H+ + NADPH + O2 → 18-HETE + H2O + NADP+  (cytosol)
   Genes: CYP3A4 [CYP3A] or CYP3A43 or CYP2D6 or CYP3A5 or CYP2C18 or CYP2E1 or CYP2J2 or CYP19A1 or CYP1B1 or CYP2C9 or CYP2C8 or CYP1A1 or CYP1A2 or CYP4B1 or CYP2U1 or CYP3A4 or CYP3A7 or CYP2C19 or CYP2S1 or CYP4F11 or CYP4Z1 or CYP4F12 or CYP4X1 or CYP4F8 or CYP2B6 or CYP2F1 or CYP2A13 or CYP2A7 or CYP2A6

10. HMR_0940, EC 1.14.14.1
   arachidonate + H+ + NADPH + O2 → 19(S)-HETE + H2O + NADP+  (cytosol)
   Genes: CYP3A4 [CYP3A] or CYP3A43 or CYP2D6 or CYP3A5 or CYP2C18 or CYP2E1 or CYP2J2 or CYP19A1 or CYP1B1 or CYP2C9 or CYP2C8 or CYP1A1 or CYP1A2 or CYP4B1 or CYP2U1 or CYP3A4 or CYP3A7 or CYP2C19 or CYP2S1 or CYP4F11 or CYP4Z1 or CYP4F12 or CYP4X1 or CYP4F8 or CYP2B6 or CYP2F1 or CYP2A13 or CYP2A7 or CYP2A6

11. HMR_0941, EC 1.14.15.3
   arachidonate + H+ + NADPH + O2 → 20-hydroxy-arachidonate + H2O + NADP+  (cytosol)
   Genes: CYP4A22 or CYP4A11

12. Unspecific Monooxygenase (HMR_0942), EC 1.14.14.1
   arachidonate + H+ + NADPH + O2 → 5,6-EET + H2O + NADP+  (cytosol)
   Genes: CYP3A4 [CYP3A] or CYP3A43 or CYP2D6 or CYP3A5 or CYP2C18 or CYP2E1 or CYP2J2 or CYP19A1 or CYP1B1 or CYP2C9 or CYP2C8 or CYP1A1 or CYP1A2 or CYP4B1 or CYP2U1 or CYP3A4 or CYP3A7 or CYP2C19 or CYP2S1 or CYP4F11 or CYP4Z1 or CYP4F12 or CYP4X1 or CYP4F8 or CYP2B6 or CYP2F1 or CYP2A13 or CYP2A7 or CYP2A6

13. HMR_0945, EC 3.3.2.9, 3.3.2.10
   5,6-EET + H2O → 5,6-DHET  (cytosol)
   Genes: EPHX2 or EPHX1

14. HMR_0943, EC 1.14.14.1
   arachidonate + FADH2 + O2 → 5,6-EET + FAD + H2O  (cytosol)
   Genes: CYP3A4 [CYP3A] or CYP3A43 or CYP2D6 or CYP3A5 or CYP2C18 or CYP2E1 or CYP2J2 or CYP19A1 or CYP1B1 or CYP2C9 or CYP2C8 or CYP1A1 or CYP1A2 or CYP4B1 or CYP2U1 or CYP3A4 or CYP3A7 or CYP2C19 or CYP2S1 or CYP4F11 or CYP4Z1 or CYP4F12 or CYP4X1 or CYP4F8 or CYP2B6 or CYP2F1 or CYP2A13 or CYP2A7 or CYP2A6

15. HMR_0944, EC 1.14.14.1
   arachidonate + FADH2 + O2 → 5,6-EET + FAD + H2O  (endoplasmic reticulum)
   Genes: CYP3A4 [CYP3A] or CYP3A43 or CYP2D6 or CYP3A5 or CYP2C18 or CYP2E1 or CYP2J2 or CYP19A1 or CYP1B1 or CYP2C9 or CYP2C8 or CYP1A1 or CYP1A2 or CYP4B1 or CYP2U1 or CYP3A4 or CYP3A7 or CYP2C19 or CYP2S1 or CYP4F11 or CYP4Z1 or CYP4F12 or CYP4X1 or CYP4F8 or CYP2B6 or CYP2F1 or CYP2A13 or CYP2A7 or CYP2A6

16. Unspecific Monooxygenase (HMR_0946), EC 1.14.14.1
   arachidonate + H+ + NADPH + O2 → 8,9-EET + H2O + NADP+  (cytosol)
   Genes: CYP3A4 [CYP3A] or CYP3A43 or CYP2D6 or CYP3A5 or CYP2C18 or CYP2E1 or CYP2J2 or CYP19A1 or CYP1B1 or CYP2C9 or CYP2C8 or CYP1A1 or CYP1A2 or CYP4B1 or CYP2U1 or CYP3A4 or CYP3A7 or CYP2C19 or CYP2S1 or CYP4F11 or CYP4Z1 or CYP4F12 or CYP4X1 or CYP4F8 or CYP2B6 or CYP2F1 or CYP2A13 or CYP2A7 or CYP2A6

17. HMR_0949, EC 3.3.2.9, 3.3.2.10
   8,9-EET + H2O → 8,9-DHET  (cytosol)
   Genes: EPHX2 or EPHX1

18. HMR_0947, EC 1.14.14.1
   arachidonate + FADH2 + O2 → 8,9-EET + FAD + H2O  (cytosol)
   Genes: CYP3A4 [CYP3A] or CYP3A43 or CYP2D6 or CYP3A5 or CYP2C18 or CYP2E1 or CYP2J2 or CYP19A1 or CYP1B1 or CYP2C9 or CYP2C8 or CYP1A1 or CYP1A2 or CYP4B1 or CYP2U1 or CYP3A4 or CYP3A7 or CYP2C19 or CYP2S1 or CYP4F11 or CYP4Z1 or CYP4F12 or CYP4X1 or CYP4F8 or CYP2B6 or CYP2F1 or CYP2A13 or CYP2A7 or CYP2A6

19. HMR_0948, EC 1.14.14.1
   arachidonate + FADH2 + O2 → 8,9-EET + FAD + H2O  (endoplasmic reticulum)
   Genes: CYP3A4 [CYP3A] or CYP3A43 or CYP2D6 or CYP3A5 or CYP2C18 or CYP2E1 or CYP2J2 or CYP19A1 or CYP1B1 or CYP2C9 or CYP2C8 or CYP1A1 or CYP1A2 or CYP4B1 or CYP2U1 or CYP3A4 or CYP3A7 or CYP2C19 or CYP2S1 or CYP4F11 or CYP4Z1 or CYP4F12 or CYP4X1 or CYP4F8 or CYP2B6 or CYP2F1 or CYP2A13 or CYP2A7 or CYP2A6

20. HMR 0950 (HMR_0950), EC 1.14.14.1
   arachidonate + H+ + NADPH + O2 → 11,12-EET + H2O + NADP+  (cytosol)
   Genes: CYP3A4 [CYP3A] or CYP3A43 or CYP2D6 or CYP3A5 or CYP2C18 or CYP2E1 or CYP2J2 or CYP19A1 or CYP1B1 or CYP2C9 or CYP2C8 or CYP1A1 or CYP1A2 or CYP4B1 or CYP2U1 or CYP3A4 or CYP3A7 or CYP2C19 or CYP2S1 or CYP4F11 or CYP4Z1 or CYP4F12 or CYP4X1 or CYP4F8 or CYP2B6 or CYP2F1 or CYP2A13 or CYP2A7 or CYP2A6

21. HMR_0953, EC 3.3.2.9, 3.3.2.10
   11,12-EET + H2O → 11,12-DHET  (cytosol)
   Genes: EPHX2 or EPHX1

22. HMR_1065, EC 1.1.1.35, 1.3.3.6, 2.3.1.154, 2.3.1.16, 3.1.2.2, 4.2.1.17, 5.1.99.4, 6.2.1.-
   11,12-EET + ATP + CoA + H+ + 2 H2O + NAD+ + O2 → 9,10-epoxy-(6Z,12Z)-octadecadienoic acid + acetyl-CoA + AMP + H2O2 + NADH + PPi  (cytosol)
   Genes: ACAA1 or HSD17B10 or HADHA or ACOX3 or ACOT7 or ACOT8 or ACOT2 or ECHS1 or SLC27A1 or HSD17B4 or BAAT or HADHB or HADH or SLC27A2 or SLC27A3 or AASDH or ACOX1 or ACSF2 or SLC27A4 or ACAA2 or ACSF3 or ACOT4 or ACOT1 or AMACR or ENSG00000205794

23. HMR_1066, EC 1.1.1.35, 1.3.3.6, 2.3.1.154, 2.3.1.16, 3.1.2.2, 4.2.1.17, 5.1.99.4, 6.2.1.-
   9,10-epoxy-(6Z,12Z)-octadecadienoic acid + ATP + CoA + 2 H2O + NAD+ + O2 → 7,8-epoxy-(4Z,10Z)-hexadecadienoic acid + acetyl-CoA + AMP + H+ + H2O2 + NADH + PPi  (cytosol)
   Genes: ACAA1 or HSD17B10 or HADHA or ACOX3 or ACOT7 or ACOT8 or ACOT2 or ECHS1 or SLC27A1 or HSD17B4 or BAAT or HADHB or HADH or SLC27A2 or SLC27A3 or AASDH or ACOX1 or ACSF2 or SLC27A4 or ACAA2 or ACSF3 or ACOT4 or ACOT1 or AMACR or ENSG00000205794

24. HMR_1067, EC 1.1.1.35, 1.3.3.6, 2.3.1.154, 2.3.1.16, 3.1.2.2, 4.2.1.17, 5.1.99.4, 6.2.1.-
   7,8-epoxy-(4Z,10Z)-hexadecadienoic acid + ATP + CoA + H+ + 2 H2O + NAD+ + O2 → 5,6-epoxy-(8Z)-tetradecenoic acid + acetyl-CoA + AMP + H2O2 + NADH + PPi  (cytosol)
   Genes: ACAA1 or HSD17B10 or HADHA or ACOX3 or ACOT7 or ACOT8 or ACOT2 or ECHS1 or SLC27A1 or HSD17B4 or BAAT or HADHB or HADH or SLC27A2 or SLC27A3 or AASDH or ACOX1 or ACSF2 or SLC27A4 or ACAA2 or ACSF3 or ACOT4 or ACOT1 or AMACR or ENSG00000205794

25. HMR_0951, EC 1.14.14.1
   arachidonate + FADH2 + O2 → 11,12-EET + FAD + H2O  (cytosol)
   Genes: CYP3A4 [CYP3A] or CYP3A43 or CYP2D6 or CYP3A5 or CYP2C18 or CYP2E1 or CYP2J2 or CYP19A1 or CYP1B1 or CYP2C9 or CYP2C8 or CYP1A1 or CYP1A2 or CYP4B1 or CYP2U1 or CYP3A4 or CYP3A7 or CYP2C19 or CYP2S1 or CYP4F11 or CYP4Z1 or CYP4F12 or CYP4X1 or CYP4F8 or CYP2B6 or CYP2F1 or CYP2A13 or CYP2A7 or CYP2A6

26. HMR 0954 (HMR_0954), EC 1.14.14.1
   arachidonate + H+ + NADPH + O2 → 14,15-EET + H2O + NADP+  (cytosol)
   Genes: CYP3A4 [CYP3A] or CYP3A43 or CYP2D6 or CYP3A5 or CYP2C18 or CYP2E1 or CYP2J2 or CYP19A1 or CYP1B1 or CYP2C9 or CYP2C8 or CYP1A1 or CYP1A2 or CYP4B1 or CYP2U1 or CYP3A4 or CYP3A7 or CYP2C19 or CYP2S1 or CYP4F11 or CYP4Z1 or CYP4F12 or CYP4X1 or CYP4F8 or CYP2B6 or CYP2F1 or CYP2A13 or CYP2A7 or CYP2A6

27. HMR_0957, EC 3.3.2.9, 3.3.2.10
   14,15-EET + H2O → 14,15-DHET  (cytosol)
   Genes: EPHX2 or EPHX1

28. HMR_1068, EC 1.1.1.35, 1.3.3.6, 2.3.1.154, 2.3.1.16, 3.1.2.2, 4.2.1.17, 5.1.99.4, 6.2.1.-
   14,15-EET + ATP + CoA + H+ + 2 H2O + NAD+ + O2 → 12,13-epoxy-(6Z,9Z)-octadecadienoic acid + acetyl-CoA + AMP + H2O2 + NADH + PPi  (cytosol)
   Genes: ACAA1 or HSD17B10 or HADHA or ACOX3 or ACOT7 or ACOT8 or ACOT2 or ECHS1 or SLC27A1 or HSD17B4 or BAAT or HADHB or HADH or SLC27A2 or SLC27A3 or AASDH or ACOX1 or ACSF2 or SLC27A4 or ACAA2 or ACSF3 or ACOT4 or ACOT1 or AMACR or ENSG00000205794

29. HMR_1069, EC 1.1.1.35, 1.3.3.6, 2.3.1.154, 2.3.1.16, 3.1.2.2, 4.2.1.17, 5.1.99.4, 6.2.1.-
   12,13-epoxy-(6Z,9Z)-octadecadienoic acid + ATP + CoA + 2 H2O + NAD+ + O2 → 10,11-epoxy-(4Z,7Z)-hexadecadienoic acid + acetyl-CoA + AMP + H+ + H2O2 + NADH + PPi  (cytosol)
   Genes: ACAA1 or HSD17B10 or HADHA or ACOX3 or ACOT7 or ACOT8 or ACOT2 or ECHS1 or SLC27A1 or HSD17B4 or BAAT or HADHB or HADH or SLC27A2 or SLC27A3 or AASDH or ACOX1 or ACSF2 or SLC27A4 or ACAA2 or ACSF3 or ACOT4 or ACOT1 or AMACR or ENSG00000205794

30. HMR_1070, EC 1.1.1.35, 1.3.3.6, 2.3.1.154, 2.3.1.16, 3.1.2.2, 4.2.1.17, 5.1.99.4, 6.2.1.-
   10,11-epoxy-(4Z,7Z)-hexadecadienoic acid + ATP + CoA + H+ + 2 H2O + NAD+ + O2 → 8,9-epoxy-(5Z)-tetradecenoic acid + acetyl-CoA + AMP + H2O2 + NADH + PPi  (cytosol)
   Genes: ACAA1 or HSD17B10 or HADHA or ACOX3 or ACOT7 or ACOT8 or ACOT2 or ECHS1 or SLC27A1 or HSD17B4 or BAAT or HADHB or HADH or SLC27A2 or SLC27A3 or AASDH or ACOX1 or ACSF2 or SLC27A4 or ACAA2 or ACSF3 or ACOT4 or ACOT1 or AMACR or ENSG00000205794

31. HMR_0955, EC 1.14.14.1
   arachidonate + FADH2 + O2 → 14,15-EET + FAD + H2O  (cytosol)
   Genes: CYP3A4 [CYP3A] or CYP3A43 or CYP2D6 or CYP3A5 or CYP2C18 or CYP2E1 or CYP2J2 or CYP19A1 or CYP1B1 or CYP2C9 or CYP2C8 or CYP1A1 or CYP1A2 or CYP4B1 or CYP2U1 or CYP3A4 or CYP3A7 or CYP2C19 or CYP2S1 or CYP4F11 or CYP4Z1 or CYP4F12 or CYP4X1 or CYP4F8 or CYP2B6 or CYP2F1 or CYP2A13 or CYP2A7 or CYP2A6

32. HMR_0956, EC 1.14.14.1
   arachidonate + FADH2 + O2 → 14,15-EET + FAD + H2O  (endoplasmic reticulum)
   Genes: CYP3A4 [CYP3A] or CYP3A43 or CYP2D6 or CYP3A5 or CYP2C18 or CYP2E1 or CYP2J2 or CYP19A1 or CYP1B1 or CYP2C9 or CYP2C8 or CYP1A1 or CYP1A2 or CYP4B1 or CYP2U1 or CYP3A4 or CYP3A7 or CYP2C19 or CYP2S1 or CYP4F11 or CYP4Z1 or CYP4F12 or CYP4X1 or CYP4F8 or CYP2B6 or CYP2F1 or CYP2A13 or CYP2A7 or CYP2A6

33. HMR_0958, EC 1.13.11.34
   arachidonate + O2 → 5(S)-HPETE  (cytosol)
   Genes: ALOX5

34. HMR_0959, EC 1.13.11.34
   5(S)-HPETE → H2O + leukotriene A4  (cytosol)
   Genes: ALOX5

35. Glutathione Peroxidase (HMR_0960), EC 1.11.1.9
   5(S)-HPETE + 2 GSH → 5(S)-HETE + GSSG + H2O  (cytosol)
   Genes: GPX7 or PRDX6 or GPX8 or GPX4 or GPX2 or GPX6 or GPX3 or GPX5 or GPX1

36. HMR_0961, EC 1.13.11.31
   5(S)-HETE + 2 H+ + O2 → H2O + leukotriene B4  (cytosol)
   Genes: ALOX12

37. HMR_0969, EC 1.14.13.30
   5(S)-HETE + H+ + NADPH + O2 → 20-hydroxy-5S-HETE + H2O + NADP+  (cytosol)
   Genes: CYP4F11 or CYP4F22 or CYP4F2 or CYP4F8 or CYP4F3

38. HMR_0971, EC 1.13.11.34
   5(S)-HETE + 2 H+ + O2 → 5,15-DiHETE + H2O  (cytosol)
   Genes: ALOX5

39. HMR_0973, EC 1.1.1.184
   5(S)-HETE + NADP+ ⇌ 5-oxo-ETE + H+ + NADPH  (cytosol)
   Genes: DHRS4 or CBR1 or CBR3

40. HMR_0976, EC 1.13.11.31
   5-oxo-ETE + 2 H+ + O2 → 5-oxo-12-HETE + H2O  (cytosol)
   Genes: ALOX12

41. HMR 0979 (HMR_0979)
   5-oxo-12-HETE ⇌ 5-oxo-6-trans-LTB4  (cytosol)

42. Carbonyl Reductase (NADPH) (HMR_0980), EC 1.1.1.184
   5,12-DiHETE + NADP+ ⇌ 5-oxo-12-HETE + H+ + NADPH  (cytosol)
   Genes: DHRS4 or CBR1 or CBR3

43. HMR_0988, EC 1.11.1.9
   15(S)-HETE + GSSG + H2O ⇌ 15(S)-HPETE + 2 GSH  (cytosol)
   Genes: GPX7 or PRDX6 or GPX8 or GPX4 or GPX2 or GPX6 or GPX3 or GPX5 or GPX1

44. HMR_0991, EC 1.14.14.1
   15(S)-HPETE ⇌ 15H-11,12-EETA  (cytosol)
   Genes: CYP3A4 [CYP3A] or CYP3A43 or CYP2D6 or CYP3A5 or CYP2C18 or CYP2E1 or CYP2J2 or CYP19A1 or CYP1B1 or CYP2C9 or CYP2C8 or CYP1A1 or CYP1A2 or CYP4B1 or CYP2U1 or CYP3A4 or CYP3A7 or CYP2C19 or CYP2S1 or CYP4F11 or CYP4Z1 or CYP4F12 or CYP4X1 or CYP4F8 or CYP2B6 or CYP2F1 or CYP2A13 or CYP2A7 or CYP2A6

45. HMR_0992, EC 1.14.14.1
   11,12,15-THETA ⇌ 15H-11,12-EETA + H2O  (cytosol)
   Genes: CYP3A4 [CYP3A] or CYP3A43 or CYP2D6 or CYP3A5 or CYP2C18 or CYP2E1 or CYP2J2 or CYP19A1 or CYP1B1 or CYP2C9 or CYP2C8 or CYP1A1 or CYP1A2 or CYP4B1 or CYP2U1 or CYP3A4 or CYP3A7 or CYP2C19 or CYP2S1 or CYP4F11 or CYP4Z1 or CYP4F12 or CYP4X1 or CYP4F8 or CYP2B6 or CYP2F1 or CYP2A13 or CYP2A7 or CYP2A6

46. HMR_0993, EC 1.14.14.1
   11h-14,15-EETA ⇌ 15(S)-HPETE  (cytosol)
   Genes: CYP3A4 [CYP3A] or CYP3A43 or CYP2D6 or CYP3A5 or CYP2C18 or CYP2E1 or CYP2J2 or CYP19A1 or CYP1B1 or CYP2C9 or CYP2C8 or CYP1A1 or CYP1A2 or CYP4B1 or CYP2U1 or CYP3A4 or CYP3A7 or CYP2C19 or CYP2S1 or CYP4F11 or CYP4Z1 or CYP4F12 or CYP4X1 or CYP4F8 or CYP2B6 or CYP2F1 or CYP2A13 or CYP2A7 or CYP2A6

47. HMR_1010, EC 1.13.11.31
   14,15-DiHETE ⇌ 15(S)-HPETE  (cytosol)
   Genes: ALOX12

48. HMR_1015, EC 1.13.11.34
   15(S)-HPETE + O2 → 5,6-epoxytetraene + H2O2  (cytosol)
   Genes: ALOX5

49. HMR_1020, EC 3.3.2.9, 3.3.2.10
   5,6-epoxytetraene + H2O ⇌ lipoxin B4  (cytosol)
   Genes: EPHX2 or EPHX1

50. HMR_1025, EC 3.3.2.9, 3.3.2.10
   5,6-epoxytetraene + H2O ⇌ lipoxin A4  (cytosol)
   Genes: EPHX2 or EPHX1

51. Arachidonate 12-Lipoxygenase (HMR_1037), EC 1.13.11.31
   12(S)-HPETE + 2 GSH → 12(S)-HETE + GSSG + H2O  (cytosol)
   Genes: ALOX12

52. HMR_1040
   12(S)-HETE + NADP+ → 12-oxoETE + H+ + NADPH  (cytosol)

53. HMR_1071, EC 1.14.13.30
   12(S)-HETE + H+ + NADPH + O2 → 12,20-diHETE + H2O + NADP+  (cytosol)
   Genes: CYP4F11 or CYP4F22 or CYP4F2 or CYP4F8 or CYP4F3

54. HMR_1073, EC 1.13.11.31
   12(S)-HETE + 2 H+ + O2 → 11,12-dihydroxy-(5E,7E,9E,14Z)-eicosatetraenoate + H2O  (cytosol)
   Genes: ALOX12

55. HMR_1074, EC 1.3.1.-
   12(S)-HETE + H+ + NADH ⇌ 12-hetre + NAD+  (cytosol)
   Genes: PTGR1 or HSD17B12 or TECRL

56. HMR_1075, EC 1.13.11.34
   12(S)-HETE + 2 H+ + O2 → H2O + leukotriene B4  (cytosol)
   Genes: ALOX5

57. HMR_1050, EC 2.5.1.18
   GSH + hepoxilin A3 ⇌ hepoxilin A3-c  (cytosol)
   Genes: MGST1 or GSTO2 or GSTP1 or MGST2 or GSTT2 or GSTZ1 or GSTT2B or GSTM1 or GSTM5 or GSTM3 or MGST3 or PTGES or GSTO1 or HPGDS or GSTM4 or GSTA4 or GSTA3 or GSTA5 or ENSG00000184674 or GSTK1 or GSTM2 or GSTA1 or GSTA2

58. HMR_1063, EC 1.13.11.31
   8(S)-HPETE + 2 GSH → 8(S)-HETE + GSSG + H2O  (cytosol)
   Genes: ALOX12

59. Glutathione Peroxidase (HMR_0963), EC 1.11.1.9
   5(S)-HPETE + 2 GSH → 5(S)-HETE + GSSG + H2O  (mitochondrion)
   Genes: GPX7 or PRDX6 or GPX8 or GPX4 or GPX2 or GPX6 or GPX3 or GPX5 or GPX1

60. HMR_0964, EC 1.13.11.31
   5(S)-HETE + 2 H+ + O2 → H2O + leukotriene B4  (mitochondrion)
   Genes: ALOX12

61. HMR_0967, EC 1.13.11.31
   5(S)-HETE + 2 H+ + O2 → H2O + leukotriene B4  (endoplasmic reticulum)
   Genes: ALOX12

62. Leukotriene-B4 20-Monooxygenase (HMR_0981), EC 1.14.13.30
   5,12-DiHETE + H+ + NADPH + O2 → 5,12,20-TriHETE + H2O + NADP+  (cytosol)
   Genes: CYP4F11 or CYP4F22 or CYP4F2 or CYP4F8 or CYP4F3

63. HMR_0983, EC 1.13.11.33
   arachidonate + O2 → 15(S)-HPETE  (cytosol)
   Genes: ALOX15 or ALOX15B

64. Arachidonate 15-Lipoxygenase (HMR_0985), EC 1.13.11.33
   arachidonate + O2 → 15(S)-HPETE  (nucleus)
   Genes: ALOX15 or ALOX15B

65. HMR_1011, EC 1.13.11.31
   14,15-DiHETE ⇌ 15(S)-HPETE  (nucleus)
   Genes: ALOX12

66. HMR_1016, EC 1.13.11.34
   15(S)-HPETE + O2 → 5,6-epoxytetraene + H2O2  (nucleus)
   Genes: ALOX5

67. HMR_1021, EC 3.3.2.9, 3.3.2.10
   5,6-epoxytetraene + H2O ⇌ lipoxin B4  (nucleus)
   Genes: EPHX2 or EPHX1

68. HMR_1026, EC 3.3.2.9, 3.3.2.10
   5,6-epoxytetraene + H2O ⇌ lipoxin A4  (nucleus)
   Genes: EPHX2 or EPHX1

69. Arachidonate 15-Lipoxygenase (HMR_0986), EC 1.13.11.33
   arachidonate + O2 → 15(S)-HPETE  (endoplasmic reticulum)
   Genes: ALOX15 or ALOX15B

70. HMR_1017, EC 1.13.11.34
   15(S)-HPETE + O2 → 5,6-epoxytetraene + H2O2  (endoplasmic reticulum)
   Genes: ALOX5

71. HMR_1022, EC 3.3.2.9, 3.3.2.10
   5,6-epoxytetraene + H2O ⇌ lipoxin B4  (endoplasmic reticulum)
   Genes: EPHX2 or EPHX1

72. HMR_1027, EC 3.3.2.9, 3.3.2.10
   5,6-epoxytetraene + H2O ⇌ lipoxin A4  (endoplasmic reticulum)
   Genes: EPHX2 or EPHX1

73. HMR_0989, EC 1.1.1.232
   15(S)-HETE + NADP+ → 15-oxoETE + H+ + NADPH  (cytosol)

74. HMR_0990, EC 1.1.1.232
   15(S)-HETE + NAD+ → 15-oxoETE + H+ + NADH  (cytosol)

75. HMR_0994, EC 1.14.14.1
   11,14,15-THETA ⇌ 11h-14,15-EETA + H2O  (cytosol)
   Genes: CYP3A4 [CYP3A] or CYP3A43 or CYP2D6 or CYP3A5 or CYP2C18 or CYP2E1 or CYP2J2 or CYP19A1 or CYP1B1 or CYP2C9 or CYP2C8 or CYP1A1 or CYP1A2 or CYP4B1 or CYP2U1 or CYP3A4 or CYP3A7 or CYP2C19 or CYP2S1 or CYP4F11 or CYP4Z1 or CYP4F12 or CYP4X1 or CYP4F8 or CYP2B6 or CYP2F1 or CYP2A13 or CYP2A7 or CYP2A6

76. HMR_0995, EC 1.14.99.1
   arachidonate + H+ + NADPH + O2 → 15(R)-HETE + H2O + NADP+  (cytosol)
   Genes: PTGS2 or PTGS1

77. HMR_0998, EC 1.13.11.34
   15(R)-HETE + O2 → (5S,6S)-epoxy-(15R)-hydroxy-ETE + H2O  (cytosol)
   Genes: ALOX5

78. HMR_1002, EC 3.3.2.9, 3.3.2.10
   (5S,6S)-epoxy-(15R)-hydroxy-ETE + H2O ⇌ 15-epi-lipoxin A4  (cytosol)
   Genes: EPHX2 or EPHX1

79. HMR_1006, EC 3.3.2.9, 3.3.2.10
   (5S,6S)-epoxy-(15R)-hydroxy-ETE + H2O ⇌ 15-epi-lipoxin B4  (cytosol)
   Genes: EPHX2 or EPHX1

80. HMR_0997, EC 1.14.99.1
   arachidonate + H+ + NADPH + O2 → 15(R)-HETE + H2O + NADP+  (endoplasmic reticulum)
   Genes: PTGS2 or PTGS1

81. HMR_1000, EC 1.13.11.34
   15(R)-HETE + O2 → (5S,6S)-epoxy-(15R)-hydroxy-ETE + H2O  (endoplasmic reticulum)
   Genes: ALOX5

82. HMR_1004, EC 3.3.2.9, 3.3.2.10
   (5S,6S)-epoxy-(15R)-hydroxy-ETE + H2O ⇌ 15-epi-lipoxin A4  (endoplasmic reticulum)
   Genes: EPHX2 or EPHX1

83. HMR_1008, EC 3.3.2.9, 3.3.2.10
   (5S,6S)-epoxy-(15R)-hydroxy-ETE + H2O ⇌ 15-epi-lipoxin B4  (endoplasmic reticulum)
   Genes: EPHX2 or EPHX1

84. HMR_1013, EC 1.13.11.34
   14,15-DiHETE + 2 H+ + O2 → H2O + lipoxin B4  (cytosol)
   Genes: ALOX5

85. HMR_1014, EC 1.13.11.34
   14,15-DiHETE + 2 H+ + O2 → H2O + lipoxin B4  (nucleus)
   Genes: ALOX5

86. HMR_1029, EC 1.13.11.31
   arachidonate + O2 → 12(S)-HPETE  (cytosol)
   Genes: ALOX12

87. HMR_1041, EC 5.4.4.-
   12(S)-HPETE ⇌ hepoxilin B3  (cytosol)

88. HMR_1042
   H2O + hepoxilin B3 ⇌ trioxilin B3  (cytosol)

89. HMR_1043, EC 1.11.1.9
   12(S)-HPETE ⇌ hepoxilin A3  (cytosol)
   Genes: GPX7 or PRDX6 or GPX8 or GPX4 or GPX2 or GPX6 or GPX3 or GPX5 or GPX1

90. HMR_1055, EC 3.3.2.9, 3.3.2.10
   H2O + hepoxilin A3 ⇌ trioxilin A3  (cytosol)
   Genes: EPHX2 or EPHX1

91. HMR_1059, EC 1.14.13.30
   H+ + hepoxilin A3 + NADPH + O2 → 20-OH-hepoxilin A3 + H2O + NADP+  (cytosol)
   Genes: CYP4F11 or CYP4F22 or CYP4F2 or CYP4F8 or CYP4F3

92. Arachidonate:Oxygen 12-Oxidoreductase (HMR_1030), EC 1.13.11.31
   arachidonate + O2 → 12(S)-HPETE  (compartment s)
   Genes: ALOX12

93. HMR_1045, EC 1.11.1.9
   12(S)-HPETE ⇌ hepoxilin A3  (compartment s)
   Genes: GPX7 or PRDX6 or GPX8 or GPX4 or GPX2 or GPX6 or GPX3 or GPX5 or GPX1

94. Arachidonate:Oxygen 12-Oxidoreductase (HMR_1033), EC 1.13.11.31
   arachidonate + O2 → 12(S)-HPETE  (endoplasmic reticulum)
   Genes: ALOX12

95. Arachidonate 12-Lipoxygenase (HMR_1039), EC 1.13.11.31
   12(S)-HPETE + 2 GSH → 12(S)-HETE + GSSG + H2O  (endoplasmic reticulum)
   Genes: ALOX12

96. HMR_1072, EC 1.14.13.30
   12(S)-HETE + H+ + NADPH + O2 → 12,20-diHETE + H2O + NADP+  (endoplasmic reticulum)
   Genes: CYP4F11 or CYP4F22 or CYP4F2 or CYP4F8 or CYP4F3

97. Arachidonate 5-Lipoxygenase (HMR_1077), EC 1.13.11.34
   12(S)-HETE + 2 H+ + O2 → H2O + leukotriene B4  (endoplasmic reticulum)
   Genes: ALOX5

98. HMR_1049, EC 1.11.1.9
   12(S)-HPETE ⇌ hepoxilin A3  (endoplasmic reticulum)
   Genes: GPX7 or PRDX6 or GPX8 or GPX4 or GPX2 or GPX6 or GPX3 or GPX5 or GPX1

99. HMR_1053, EC 2.5.1.18
   GSH + hepoxilin A3 ⇌ hepoxilin A3-c  (endoplasmic reticulum)
   Genes: MGST1 or GSTO2 or GSTP1 or MGST2 or GSTT2 or GSTZ1 or GSTT2B or GSTM1 or GSTM5 or GSTM3 or MGST3 or PTGES or GSTO1 or HPGDS or GSTM4 or GSTA4 or GSTA3 or GSTA5 or ENSG00000184674 or GSTK1 or GSTM2 or GSTA1 or GSTA2

100. HMR_1057, EC 3.3.2.9, 3.3.2.10
   H2O + hepoxilin A3 ⇌ trioxilin A3  (endoplasmic reticulum)
   Genes: EPHX2 or EPHX1

101. HMR_1061, EC 1.14.13.30
   H+ + hepoxilin A3 + NADPH + O2 → 20-OH-hepoxilin A3 + H2O + NADP+  (endoplasmic reticulum)
   Genes: CYP4F11 or CYP4F22 or CYP4F2 or CYP4F8 or CYP4F3

102. HMR_1062, EC 1.13.11.31
   arachidonate + O2 → 8(S)-HPETE  (cytosol)
   Genes: ALOX12

103. HMR_1064, EC 1.13.11.31
   arachidonate + O2 → (11R)-HPETE  (cytosol)
   Genes: ALOX12

104. HMR_1079, EC 3.5.1.99
   arachidonate + glycerol + 4 H+ → 2 H2O + noladin-ether  (cytosol)
   Genes: FAAH

105. HMR_3015, EC 3.1.2.2, 3.1.2.22
   arachidonyl-CoA + H2O → arachidonate + CoA  (compartment p)
   Genes: ACOT7 or ACOT2 or PPT1 or BAAT or ACOT4 or ACOT1 or ACOT6 or ENSG00000205794 or PPT2

106. Arachidonate 15-Lipoxygenase (HMR_0987), EC 1.13.11.33
   arachidonate + O2 → 15(S)-HPETE  (compartment p)
   Genes: ALOX15 or ALOX15B

107. HMR_1018, EC 1.13.11.34
   15(S)-HPETE + O2 → 5,6-epoxytetraene + H2O2  (compartment p)
   Genes: ALOX5

108. HMR_1023, EC 3.3.2.9, 3.3.2.10
   5,6-epoxytetraene + H2O ⇌ lipoxin B4  (compartment p)
   Genes: EPHX2 or EPHX1

109. HMR_1028, EC 3.3.2.9, 3.3.2.10
   5,6-epoxytetraene + H2O ⇌ lipoxin A4  (compartment p)
   Genes: EPHX2 or EPHX1

110. HMR_0996, EC 1.14.99.1
   arachidonate + H+ + NADPH + O2 → 15(R)-HETE + H2O + NADP+  (compartment p)
   Genes: PTGS2 or PTGS1

111. HMR_0999, EC 1.13.11.34
   15(R)-HETE + O2 → (5S,6S)-epoxy-(15R)-hydroxy-ETE + H2O  (compartment p)
   Genes: ALOX5

112. HMR_1003, EC 3.3.2.9, 3.3.2.10
   (5S,6S)-epoxy-(15R)-hydroxy-ETE + H2O ⇌ 15-epi-lipoxin A4  (compartment p)
   Genes: EPHX2 or EPHX1

113. HMR_1007, EC 3.3.2.9, 3.3.2.10
   (5S,6S)-epoxy-(15R)-hydroxy-ETE + H2O ⇌ 15-epi-lipoxin B4  (compartment p)
   Genes: EPHX2 or EPHX1

114. HMR_1034, EC 1.13.11.31
   arachidonate + O2 → 12(S)-HPETE  (compartment p)
   Genes: ALOX12

115. HMR_1048, EC 1.11.1.9
   12(S)-HPETE ⇌ hepoxilin A3  (compartment p)
   Genes: GPX7 or PRDX6 or GPX8 or GPX4 or GPX2 or GPX6 or GPX3 or GPX5 or GPX1

116. HMR_1054, EC 2.5.1.18
   GSH + hepoxilin A3 ⇌ hepoxilin A3-c  (compartment p)
   Genes: MGST1 or GSTO2 or GSTP1 or MGST2 or GSTT2 or GSTZ1 or GSTT2B or GSTM1 or GSTM5 or GSTM3 or MGST3 or PTGES or GSTO1 or HPGDS or GSTM4 or GSTA4 or GSTA3 or GSTA5 or ENSG00000184674 or GSTK1 or GSTM2 or GSTA1 or GSTA2

117. HMR_1058, EC 3.3.2.9, 3.3.2.10
   H2O + hepoxilin A3 ⇌ trioxilin A3  (compartment p)
   Genes: EPHX2 or EPHX1